One subsystem of AGORA2 Clostridium sp M62 1, a genome-scale metabolic model of Clostridium sp M62 1, version 2.01: 7 reactions and 2 genes.

1. 7-alpha-hydroxysteroid dehydrogenase
   Cholate + Nicotinamide adenine dinucleotide ⇌ 3alpha,12alpha-Dihydroxy-7-oxo-5beta-cholanate + proton + Nicotinamide adenine dinucleotide - reduced  (cytosol)
   Genes: 411486.3.peg.3510

2. Glycochenodeoxycholate hydrolysis by bile salt hydrolase (EC 3.5.1.24)
   glycochenodeoxycholate + Water → chenodeoxycholate + Glycine + proton  (extracellular space)
   Genes: 411486.3.656.peg

3. 7-alpha hydroxysteroid dehydrogenase, NAD+ dependent, chenodeoxycholate specific
   chenodeoxycholate [extracellular space] + Nicotinamide adenine dinucleotide [cytosol] ⇌ 7-Dehydrochenodeoxycholate [extracellular space] + proton [cytosol] + Nicotinamide adenine dinucleotide - reduced [cytosol]
   Genes: 411486.3.peg.3510

4. Glycocholate hydrolysis by bile salt hydrolase (EC 3.5.1.24)
   glycocholate + Water → Cholate + Glycine + proton  (extracellular space)
   Genes: 411486.3.656.peg

5. 7-alpha hydroxysteroid dehydrogenase, NAD+ dependent, cholate specific
   Cholate [extracellular space] + Nicotinamide adenine dinucleotide [cytosol] ⇌ 3alpha,12alpha-Dihydroxy-7-oxo-5beta-cholanate [extracellular space] + proton [cytosol] + Nicotinamide adenine dinucleotide - reduced [cytosol]
   Genes: 411486.3.peg.3510

6. Taurochenodeoxycholate hydrolysis by bile salt hydrolase (EC 3.5.1.24, EC 3.5.1.74)
   Water + taurochenodeoxycholate → chenodeoxycholate + proton + Taurine  (extracellular space)
   Genes: 411486.3.656.peg

7. Taurocholate hydrolysis by bile salt hydrolase (EC 3.5.1.24)
   Water + taurocholate → Cholate + proton + Taurine  (extracellular space)
   Genes: 411486.3.656.peg

Subsystem: Bile acid metabolism